Path2Models BMID000000142571: Tetracycline biosynthesis
Organism: Chlamydia trachomatis F/SotonF3
1 reaction and 4 genes.
The model assigns no subsystems; reactions are grouped by the KEGG pathway of their KEGG reaction, so a group may be only a fragment of its pathway. Arrows are two-way because the pipeline did not curate directions.

1. Acetyl-CoA:carbon-dioxide ligase (ADP-forming), EC 6.4.1.2
   H(+) + malonyl-CoA(5-) + ADP + phosphate <=> acetyl-CoA(4-) + ATP + bicarbonate  (intracellular)
   Genes: SOTONF3_00125 or SOTONF3_00126 or SOTONF3_00274 or SOTONF3_00302

Genes: SOTONF3_00125, SOTONF3_00126, SOTONF3_00274, SOTONF3_00302